AGORA 1.03 Lactobacillus antri DSM 16041: Cholesterol metabolism
Organism: Lactobacillus antri DSM 16041
4 reactions and 2 genes.

1. Dimethylallyltranstransferase (DMATT), EC 2.5.1.1
   Dimethylallyl diphosphate + Isopentenyl diphosphate → Geranyl diphosphate + Diphosphate  (cytosol)
   Genes: 525309.3.peg.225

2. Geranyltranstransferase (GRTT), EC 2.5.1.10
   Geranyl diphosphate + Isopentenyl diphosphate → Farnesyl diphosphate + Diphosphate  (cytosol)
   Genes: 525309.3.peg.225

3. Farnesyltranstransferase (FRTT), EC 2.5.1.29
   Farnesyl diphosphate + Isopentenyl diphosphate → 2-trans,6-trans,10-trans-geranylgeranyl diphosphate(3-) + Diphosphate  (cytosol)
   Genes: 525309.3.peg.1009

4. (R)-Mevalonate:NADP+ Oxidoreductase (Coa Acylating) (r0488)
   Coenzyme A + (R)-mevalonate + 2 Nicotinamide adenine dinucleotide phosphate ⇌ 2 proton + Hydroxymethylglutaryl-CoA + 2 Nicotinamide adenine dinucleotide phosphate - reduced  (cytosol)